1896978.0 (lanl/friendlyNets): Biotin metabolism
Organism: Clostridium sp. 26_22
3 reactions.
The model file names no subsystems; reactions are grouped by the subsystem or pathway that their identifiers have in BiGG, VMH, KEGG or MetaCyc, so a group may be only a fragment of its pathway.

- H2O + O-[S-(6-methoxycarbonylhexanoyl)pantetheine-4'-phosphoryl]-L-serine(1-) residue -> Methanol + 7-Hydroxy-7-oxoheptanoyl-[acyl-carrier protein] in the cytosol. pimelyl-[acyl-carrier protein] methyl ester hydrolase (EC 3.1.1.85), no gene assigned.
- L-Alanine + H+ + 7-Hydroxy-7-oxoheptanoyl-[acyl-carrier protein] -> CO2 + 8-Amino-7-oxononanoate + ACP in the cytosol. RXN-11484 (EC 2.3.1.47), no gene assigned.
- 8-Amino-7-oxononanoate + S-Adenosyl-L-methionine -> 7-8-Diaminononanoate + S-Adenosyl-4-methylthio-2-oxobutanoate in the cytosol. S-Adenosyl-L-methionine:8-amino-7-oxononanoate aminotransferase (EC 2.6.1.62), no gene assigned.